One subsystem of AGORA2 Escherichia coli SMS 3 5, a genome-scale metabolic model of Escherichia coli SMS 3 5, version 2.01: 16 reactions and 18 genes.

reaction | equation | compartment | EC | gene rule | PMID
arabinose-5-phosphate isomerase | D-ribulose 5-phosphate(2-) ⇌ D-Arabinose 5-phosphate | cytosol | 5.3.1.13 | ECSMS35_RS14930 or ECSMS35_RS16270 or ECSMS35_RS17630 | -
altronate hydrolase | D-Altronate → 2-Dehydro-3-deoxy-D-gluconate + H2O | cytosol | 4.2.1.7 | ECSMS35_RS17100 | -
2-dehydro-3-deoxygluconokinase | 2-Dehydro-3-deoxy-D-gluconate + ATP → 2-Dehydro-3-deoxy-D-gluconate 6-phosphate + ADP + H+ | cytosol | 2.7.1.178, 2.7.1.45 | ECSMS35_RS19330 | -
L-arabinose isomerase | L-arabinose ⇌ L-Ribulose | cytosol | 5.3.1.4 | ECSMS35_RS00335 | -
glucuronate isomerase (D-glucuronate) | D-glucuronate ⇌ D-Fructuronate | cytosol | 5.3.1.12 | ECSMS35_RS17105 | -
Mannonate oxidoreductase | D-Mannonate + NAD+ ⇌ D-Fructuronate + H+ + NADH | cytosol | 1.1.1.57 | ECSMS35_RS08205 or ECSMS35_RS16685 or ECSMS35_RS24380 | -
glucuronate isomerase (D-galacturonate) | D-Galacturonate ⇌ D-Tagaturonate | cytosol | 5.3.1.12 | ECSMS35_RS17105 | -
tagaturonate reductase | D-Altronate + NAD+ ⇌ H+ + NADH + D-Tagaturonate | cytosol | 1.1.1.58 | ECSMS35_RS08345 | -
3-keto-L-gulonate 6-phosphate decarboxylase | 3-keto-L-gulonate-6-phosphate + H+ → CO2 + L-Xylulose 5-phosphate | cytosol | 4.1.1.85 | ECSMS35_RS23460 | -
L-ribulose-5-phosphate 3-epimerase | L-Ribulose 5-phosphate ⇌ L-Xylulose 5-phosphate | cytosol | 5.1.3.22, 5.-.-.- | 439855.1.3811_38.peg | -
D-mannonate hydrolyase | D-Mannonate → 2-Dehydro-3-deoxy-D-gluconate + H2O | cytosol | 4.2.1.8 | ECSMS35_RS24375 | -
L-ribulose-phosphate 4-epimerase | L-Ribulose 5-phosphate ⇌ D-xylulose 5-phosphate(2-) | cytosol | 5.1.3.4 | ECSMS35_RS00330 | -
Rhamnulokinase | ATP + L-xylulose ⇌ ADP + H+ + L-Xylulose 1-phosphate | cytosol | 2.7.1.5 | ECSMS35_RS21645 | -
xylose isomerase | aldehydo-D-xylose ⇌ D-xylulose | cytosol | 5.3.1.5 | ECSMS35_RS19590 | -
3-Dehydro-L-gulonate:NAD+ 2-oxidoreductase | 3-dehydro-L-gulonate + NADP+ ⇌ (4R,5S)-4,5,6-trihydroxy-2,3-dioxohexanoate + H+ + NADPH | cytosol | 1.1.1.130 | ECSMS35_RS19645 | -
2,3 dioxo-L-gulonate reductase | (4R,5S)-4,5,6-trihydroxy-2,3-dioxohexanoate + H+ + NADH → 3-dehydro-L-gulonate + NAD+ | cytosol | 1.1.1.- | ECSMS35_RS19645 | -

Genes: ECSMS35_RS19645, ECSMS35_RS14930, ECSMS35_RS16270, ECSMS35_RS17630, ECSMS35_RS17100, ECSMS35_RS00335, ECSMS35_RS19330, ECSMS35_RS17105, ECSMS35_RS23460, ECSMS35_RS08205, ECSMS35_RS16685, ECSMS35_RS24380, ECSMS35_RS24375, 439855.1.3811_38.peg, ECSMS35_RS00330, ECSMS35_RS21645, ECSMS35_RS08345, ECSMS35_RS19590

Subsystem: Pentose and glucuronate interconversions